# Valine, leucine and isoleucine degradation - Thalassotalea sp. LPB0316
KEGG pathway thab00280
Organism: Thalassotalea sp. LPB0316 (Prokaryotes > Bacteria > other Gammaproteobacteria > Thalassotalea)
The steps and any description are KEGG's general ones. This genome's genes are matched to them by orthology.
Class: Metabolism > Amino acid metabolism

Leucine degradation, leucine => acetoacetate + acetyl-CoA (module M00036, complete in this genome):
(1) L-Leucine <=> 4-Methyl-2-oxopentanoate. L-Leucine + 2-Oxoglutarate <=> 4-Methyl-2-oxopentanoate + L-Glutamate (R01090, EC 2.6.1.42). Catalysed by branched-chain amino acid aminotransferase: LP316_02905.
(2) 4-Methyl-2-oxopentanoate + Enzyme N6-(lipoyl)lysine => [Dihydrolipoyllysine-residue (2-methylpropanoyl)transferase] S-(3-methylbutanoyl)dihydrolipoyllysine. 4-Methyl-2-oxopentanoate + Thiamin diphosphate <=> 3-Methyl-1-hydroxybutyl-ThPP + CO2 (R07601, EC 1.2.4.4). Catalysed by 2-oxoisovalerate dehydrogenase E1 component subunit alpha: LP316_08160; 2-oxoisovalerate dehydrogenase E1 component subunit beta: LP316_08165; 2-oxoisovalerate dehydrogenase E1 component: LP316_00955. Then: 3-Methyl-1-hydroxybutyl-ThPP + Enzyme N6-(lipoyl)lysine <=> [Dihydrolipoyllysine-residue (2-methylpropanoyl)transferase] S-(3-methylbutanoyl)dihydrolipoyllysine + Thiamin diphosphate (R07602, EC 1.2.4.4). Catalysed by 2-oxoisovalerate dehydrogenase E1 component subunit alpha: LP316_08160; 2-oxoisovalerate dehydrogenase E1 component subunit beta: LP316_08165; 2-oxoisovalerate dehydrogenase E1 component: LP316_00955.
(3) [Dihydrolipoyllysine-residue (2-methylpropanoyl)transferase] S-(3-methylbutanoyl)dihydrolipoyllysine => 3-Methylbutanoyl-CoA + Enzyme N6-(dihydrolipoyl)lysine. 3-Methylbutanoyl-CoA + Enzyme N6-(dihydrolipoyl)lysine <=> CoA + [Dihydrolipoyllysine-residue (2-methylpropanoyl)transferase] S-(3-methylbutanoyl)dihydrolipoyllysine (R04097, EC 2.3.1.168). Catalysed by 2-oxoisovalerate dehydrogenase E2 component (dihydrolipoyl transacylase): LP316_08170.
(4) Enzyme N6-(dihydrolipoyl)lysine => Enzyme N6-(lipoyl)lysine. Enzyme N6-(dihydrolipoyl)lysine + NAD+ <=> Enzyme N6-(lipoyl)lysine + NADH + H+ (R07618, EC 1.8.1.4). Catalysed by dihydrolipoyl dehydrogenase: lpdA (LP316_00745).
(5) From the product of step 3: 3-Methylbutanoyl-CoA => 3-Methylcrotonyl-CoA. 3-Methylbutanoyl-CoA + FAD <=> 3-Methylcrotonyl-CoA + FADH2 (R04095, EC 1.3.8.4, 1.3.8.7). Catalysed by acyl-CoA dehydrogenase: LP316_00405; isovaleryl-CoA dehydrogenase: LP316_10220.
(6) 3-Methylcrotonyl-CoA => 3-Methylglutaconyl-CoA. ATP + 3-Methylcrotonyl-CoA + HCO3- <=> ADP + Orthophosphate + 3-Methylglutaconyl-CoA (R04138, EC 6.4.1.4). Catalysed by 3-methylcrotonyl-CoA carboxylase alpha subunit: LP316_10205; 3-methylcrotonyl-CoA carboxylase beta subunit: LP316_10215.
(7) 3-Methylglutaconyl-CoA <=> (S)-3-Hydroxy-3-methylglutaryl-CoA. (S)-3-Hydroxy-3-methylglutaryl-CoA <=> 3-Methylglutaconyl-CoA + H2O (R02085, EC 4.2.1.18). Catalysed by methylglutaconyl-CoA hydratase: LP316_10210.
(8) (S)-3-Hydroxy-3-methylglutaryl-CoA => Acetoacetate. (S)-3-Hydroxy-3-methylglutaryl-CoA <=> Acetyl-CoA + Acetoacetate (R01360, EC 4.1.3.4). Catalysed by hydroxymethylglutaryl-CoA lyase: LP316_10200.

Further reactions:
* L-Leucine <=> 4-Methyl-2-oxopentanoate. L-Leucine + H2O + NAD+ <=> 4-Methyl-2-oxopentanoate + Ammonia + NADH + H+ (R01088, EC 1.4.1.9). Catalysed by leucine dehydrogenase: LP316_11350.
* 3-Methyl-2-oxobutanoic acid + Thiamin diphosphate => 2-Methyl-1-hydroxypropyl-ThPP. 3-Methyl-2-oxobutanoic acid + Thiamin diphosphate <=> 2-Methyl-1-hydroxypropyl-ThPP + CO2 (R07599, EC 1.2.4.4). Catalysed by 2-oxoisovalerate dehydrogenase E1 component subunit alpha: LP316_08160; 2-oxoisovalerate dehydrogenase E1 component subunit beta: LP316_08165; 2-oxoisovalerate dehydrogenase E1 component: LP316_00955.
* 2-Methyl-1-hydroxypropyl-ThPP + Enzyme N6-(lipoyl)lysine <=> [Dihydrolipoyllysine-residue (2-methylpropanoyl)transferase] S-(2-methylpropanoyl)dihydrolipoyllysine + Thiamin diphosphate (R07600, EC 1.2.4.4). Catalysed by 2-oxoisovalerate dehydrogenase E1 component subunit alpha: LP316_08160; 2-oxoisovalerate dehydrogenase E1 component subunit beta: LP316_08165; 2-oxoisovalerate dehydrogenase E1 component: LP316_00955.
* (S)-3-Methyl-2-oxopentanoic acid + Thiamin diphosphate => 2-Methyl-1-hydroxybutyl-ThPP. (S)-3-Methyl-2-oxopentanoic acid + Thiamin diphosphate <=> 2-Methyl-1-hydroxybutyl-ThPP + CO2 (R07603, EC 1.2.4.4). Catalysed by 2-oxoisovalerate dehydrogenase E1 component subunit alpha: LP316_08160; 2-oxoisovalerate dehydrogenase E1 component subunit beta: LP316_08165; 2-oxoisovalerate dehydrogenase E1 component: LP316_00955.
* Enzyme N6-(lipoyl)lysine + 2-Methyl-1-hydroxybutyl-ThPP => [Dihydrolipoyllysine-residue (2-methylpropanoyl)transferase] S-(2-methylbutanoyl)dihydrolipoyllysine + Thiamin diphosphate. 2-Methyl-1-hydroxybutyl-ThPP + Enzyme N6-(lipoyl)lysine <=> [Dihydrolipoyllysine-residue (2-methylpropanoyl)transferase] S-(2-methylbutanoyl)dihydrolipoyllysine + Thiamin diphosphate (R07604, EC 1.2.4.4). Catalysed by 2-oxoisovalerate dehydrogenase E1 component subunit alpha: LP316_08160; 2-oxoisovalerate dehydrogenase E1 component subunit beta: LP316_08165; 2-oxoisovalerate dehydrogenase E1 component: LP316_00955.
* [Dihydrolipoyllysine-residue (2-methylpropanoyl)transferase] S-(2-methylbutanoyl)dihydrolipoyllysine => (S)-2-Methylbutanoyl-CoA + Enzyme N6-(dihydrolipoyl)lysine. (S)-2-Methylbutanoyl-CoA + Enzyme N6-(dihydrolipoyl)lysine <=> CoA + [Dihydrolipoyllysine-residue (2-methylpropanoyl)transferase] S-(2-methylbutanoyl)dihydrolipoyllysine (R03174, EC 2.3.1.168). Catalysed by 2-oxoisovalerate dehydrogenase E2 component (dihydrolipoyl transacylase): LP316_08170.
* (S)-2-Methylbutanoyl-CoA => 2-Methylbut-2-enoyl-CoA. (S)-2-Methylbutanoyl-CoA + Acceptor <=> 2-Methylbut-2-enoyl-CoA + Reduced acceptor (R03172, EC 1.3.8.7). Catalysed by acyl-CoA dehydrogenase: LP316_00405.
* 2-Methylbut-2-enoyl-CoA => (2S,3S)-3-Hydroxy-2-methylbutanoyl-CoA. (2S,3S)-3-Hydroxy-2-methylbutanoyl-CoA <=> 2-Methylbut-2-enoyl-CoA + H2O (R04204, EC 4.2.1.17). Catalysed by 3-hydroxyacyl-CoA dehydrogenase / enoyl-CoA hydratase / 3-hydroxybutyryl-CoA epimerase: fadJ (LP316_08690); 3-hydroxyacyl-CoA dehydrogenase / enoyl-CoA hydratase / 3-hydroxybutyryl-CoA epimerase / enoyl-CoA isomerase: fadB (LP316_04990).
* (2S,3S)-3-Hydroxy-2-methylbutanoyl-CoA <=> 2-Methylacetoacetyl-CoA. (2S,3S)-3-Hydroxy-2-methylbutanoyl-CoA + NAD+ <=> 2-Methylacetoacetyl-CoA + NADH + H+ (R04203, EC 1.1.1.35). Catalysed by 3-hydroxyacyl-CoA dehydrogenase / enoyl-CoA hydratase / 3-hydroxybutyryl-CoA epimerase: fadJ; 3-hydroxyacyl-CoA dehydrogenase / enoyl-CoA hydratase / 3-hydroxybutyryl-CoA epimerase / enoyl-CoA isomerase: fadB.
* 2-Methylacetoacetyl-CoA => Propanoyl-CoA + Acetyl-CoA. Propanoyl-CoA + Acetyl-CoA <=> CoA + 2-Methylacetoacetyl-CoA (R00927, EC 2.3.1.16). Catalysed by acetyl-CoA acyltransferase: fadA (LP316_04995), fadI (LP316_08685).
* Acetyl-CoA <=> Acetoacetyl-CoA. 2 Acetyl-CoA <=> CoA + Acetoacetyl-CoA (R00238, EC 2.3.1.16, 2.3.1.9). Catalysed by acetyl-CoA C-acetyltransferase: LP316_10230; acetyl-CoA acyltransferase: fadA, fadI.
* [Dihydrolipoyllysine-residue (2-methylpropanoyl)transferase] S-(2-methylpropanoyl)dihydrolipoyllysine => 2-Methylpropanoyl-CoA + Enzyme N6-(dihydrolipoyl)lysine. 2-Methylpropanoyl-CoA + Enzyme N6-(dihydrolipoyl)lysine <=> CoA + [Dihydrolipoyllysine-residue (2-methylpropanoyl)transferase] S-(2-methylpropanoyl)dihydrolipoyllysine (R02662, EC 2.3.1.168). Catalysed by 2-oxoisovalerate dehydrogenase E2 component (dihydrolipoyl transacylase): LP316_08170.
* 2-Methylpropanoyl-CoA => 2-Methylprop-2-enoyl-CoA. 2-Methylpropanoyl-CoA + Acceptor <=> 2-Methylprop-2-enoyl-CoA + Reduced acceptor (R02661, EC 1.3.8.7). Catalysed by acyl-CoA dehydrogenase: LP316_00405.
* 2-Methylprop-2-enoyl-CoA => (S)-3-Hydroxyisobutyryl-CoA. 2-Methylprop-2-enoyl-CoA + H2O <=> (S)-3-Hydroxyisobutyryl-CoA (R04224, EC 4.2.1.17). Catalysed by 3-hydroxyacyl-CoA dehydrogenase / enoyl-CoA hydratase / 3-hydroxybutyryl-CoA epimerase: fadJ; 3-hydroxyacyl-CoA dehydrogenase / enoyl-CoA hydratase / 3-hydroxybutyryl-CoA epimerase / enoyl-CoA isomerase: fadB.
* (S)-3-Hydroxyisobutyrate <=> (S)-Methylmalonate semialdehyde. (S)-3-Hydroxyisobutyrate + NAD+ <=> (S)-Methylmalonate semialdehyde + NADH + H+ (R05066, EC 1.1.1.31). Catalysed by 3-hydroxyisobutyrate dehydrogenase: mmsB (LP316_10250).
* 3-Methylcrotonyl-CoA <=> 3-Hydroxyisovaleryl-CoA. 3-Hydroxyisovaleryl-CoA <=> 3-Methylcrotonyl-CoA + H2O (R04137, EC 4.2.1.17). Catalysed by 3-hydroxyacyl-CoA dehydrogenase / enoyl-CoA hydratase / 3-hydroxybutyryl-CoA epimerase: fadJ; 3-hydroxyacyl-CoA dehydrogenase / enoyl-CoA hydratase / 3-hydroxybutyryl-CoA epimerase / enoyl-CoA isomerase: fadB.
* Acetoacetate <=> Acetoacetyl-CoA. Succinyl-CoA + Acetoacetate <=> Succinate + Acetoacetyl-CoA (R00410, EC 2.8.3.5). Catalysed by 3-oxoacid CoA-transferase subunit A: LP316_10195; 3-oxoacid CoA-transferase subunit B: LP316_10190.
* L-Valine <=> 3-Methyl-2-oxobutanoic acid. L-Valine + 2-Oxoglutarate <=> 3-Methyl-2-oxobutanoic acid + L-Glutamate (R01214, EC 2.6.1.42). Catalysed by branched-chain amino acid aminotransferase: LP316_02905.
* L-Valine <=> 3-Methyl-2-oxobutanoic acid. L-Valine + H2O + NAD+ <=> 3-Methyl-2-oxobutanoic acid + Ammonia + NADH + H+ (R01434, EC 1.4.1.9). Catalysed by leucine dehydrogenase: LP316_11350.
* 2-Methyl-3-oxopropanoate => Propanoyl-CoA. 2-Methyl-3-oxopropanoate + CoA + NAD+ <=> Propanoyl-CoA + CO2 + NADH + H+ (R00922, EC 1.2.1.27). Catalysed by malonate-semialdehyde dehydrogenase (acetylating) / methylmalonate-semialdehyde dehydrogenase: LP316_13540.
* L-Isoleucine <=> (S)-3-Methyl-2-oxopentanoic acid. L-Isoleucine + 2-Oxoglutarate <=> (S)-3-Methyl-2-oxopentanoic acid + L-Glutamate (R02199, EC 2.6.1.42). Catalysed by branched-chain amino acid aminotransferase: LP316_02905.

Compounds on the reference map, across all species:
Acetyl-CoA; Thiamin diphosphate; Succinyl-CoA; Propanoyl-CoA; L-Leucine; 3-Methyl-2-oxobutanoic acid; Acetoacetate; L-Valine; 4-Methyl-2-oxopentanoate; Acetoacetyl-CoA; 2-Methyl-3-oxopropanoate; (S)-3-Hydroxy-3-methylglutaryl-CoA; L-Isoleucine; 2-Methylpropanoyl-CoA; (S)-3-Methyl-2-oxopentanoic acid; (S)-Methylmalonyl-CoA; (R)-3-Amino-2-methylpropanoate; (R)-Methylmalonyl-CoA; Methylmalonate; 3-Methylbutanoyl-CoA; 3-Methylcrotonyl-CoA; 3-Methylglutaconyl-CoA; L-3-Aminoisobutanoate; 2-Methylacetoacetyl-CoA; 2-Methylbut-2-enoyl-CoA; 2-Methylprop-2-enoyl-CoA; (2S,3S)-3-Hydroxy-2-methylbutanoyl-CoA; Branched chain fatty acid; 3-Hydroxyisovaleryl-CoA; (S)-3-Hydroxyisobutyryl-CoA; (S)-3-Hydroxyisobutyrate; (S)-Methylmalonate semialdehyde; Enzyme N6-(lipoyl)lysine; Enzyme N6-(dihydrolipoyl)lysine; 3-Methyl-1-hydroxybutyl-ThPP; [Dihydrolipoyllysine-residue (2-methylpropanoyl)transferase] S-(3-methylbutanoyl)dihydrolipoyllysine; 2-Methyl-1-hydroxypropyl-ThPP; [Dihydrolipoyllysine-residue (2-methylpropanoyl)transferase] S-(2-methylpropanoyl)dihydrolipoyllysine; 2-Methyl-1-hydroxybutyl-ThPP; [Dihydrolipoyllysine-residue (2-methylpropanoyl)transferase] S-(2-methylbutanoyl)dihydrolipoyllysine; (S)-2-Methylbutanoyl-CoA; 3-Hydroxyisovalerate

Modules complete in this genome:
* Leucine degradation, leucine => acetoacetate + acetyl-CoA (M00036)

Related pathways:
* Citrate cycle (TCA cycle); Pyrimidine metabolism; Valine, leucine and isoleucine biosynthesis; Propanoate metabolism; Terpenoid backbone biosynthesis
